Pathway: D-Amino acid metabolism - Flavobacterium sp. WV_118_3
KEGG pathway flr00470
Organism: Flavobacterium sp. WV_118_3 (Prokaryotes > Bacteria > Bacteroidota > Flavobacterium)
Derived from the reference map by orthology, which does not show that the pathway is active here.
Only part of this genome's gene assignments is listed here.
Class: Metabolism > Metabolism of other amino acids

Reactions:
* D-Glutamate => UDP-N-acetylmuramoyl-L-alanyl-D-glutamate. ATP + UDP-N-acetylmuramoyl-L-alanine + D-Glutamate <=> ADP + Orthophosphate + UDP-N-acetylmuramoyl-L-alanyl-D-glutamate (R02783, EC 6.3.2.9). Catalysed by UDP-N-acetylmuramoylalanine--D-glutamate ligase: murD (ABFU83_12435).
* L-Glutamate <=> D-Glutamate (R00260, EC 5.1.1.3). Catalysed by glutamate racemase: murI (ABFU83_17185).
* LL-2,6-Diaminoheptanedioate <=> meso-2,6-Diaminoheptanedioate (R02735, EC 5.1.1.7). Catalysed by diaminopimelate epimerase: dapF (ABFU83_11555).
* meso-2,6-Diaminoheptanedioate => L-Lysine. meso-2,6-Diaminoheptanedioate <=> L-Lysine + CO2 (R00451, EC 4.1.1.20). Catalysed by diaminopimelate decarboxylase: lysA (ABFU83_09725).
